Microbial metabolism in diverse environments - Micavibrio aeruginosavorus ARL-13
KEGG pathway mai01120
Organism: Micavibrio aeruginosavorus ARL-13 (Prokaryotes > Bacteria > Bdellovibrionota > Micavibrio)
The steps and any description are KEGG's general ones. This genome's genes are matched to them by orthology.
Class: Pathway map

[Pentose phosphate pathway, non-oxidative phase, fructose-6P => ribose-5P (module M00007, complete in this genome)]
1) D-Fructose 6-phosphate + D-Glyceraldehyde 3-phosphate <=> D-Erythrose 4-phosphate + D-Xylulose 5-phosphate (R01067, EC 2.2.1.1). Catalysed by transketolase: tkt (MICA_1169).
2) D-Erythrose 4-phosphate + D-Fructose 6-phosphate <=> Sedoheptulose 7-phosphate + D-Glyceraldehyde 3-phosphate. Sedoheptulose 7-phosphate + D-Glyceraldehyde 3-phosphate <=> D-Erythrose 4-phosphate + D-Fructose 6-phosphate (R08575, EC 2.2.1.2). Catalysed by transaldolase: talC (MICA_668).
3) Sedoheptulose 7-phosphate + D-Glyceraldehyde 3-phosphate <=> D-Ribose 5-phosphate + D-Xylulose 5-phosphate (R01641, EC 2.2.1.1). Catalysed by transketolase: tkt.
4) D-Xylulose 5-phosphate <=> D-Ribulose 5-phosphate. D-Ribulose 5-phosphate <=> D-Xylulose 5-phosphate (R01529, EC 5.1.3.1). Catalysed by ribulose-phosphate 3-epimerase: rpe (MICA_337).
5) D-Ribulose 5-phosphate <=> D-Ribose 5-phosphate. D-Ribose 5-phosphate <=> D-Ribulose 5-phosphate (R01056, EC 5.3.1.6). Catalysed by ribose 5-phosphate isomerase B: rpiB (MICA_986).

[Methylcitrate cycle (module M00982, complete in this genome)]
1) Oxaloacetate + Propanoyl-CoA <=> 2-Methylcitrate. 2-Methylcitrate + CoA <=> Propanoyl-CoA + Oxaloacetate + H2O (R00931, EC 2.3.3.5). Catalysed by 2-methylcitrate synthase: MICA_868.
2) 2-Methylcitrate <=> 2-Methyl-trans-aconitate. Reaction R11263. No gene is listed for this step.
3) 2-Methyl-trans-aconitate <=> (Z)-But-2-ene-1,2,3-tricarboxylate. Reaction R11264. No gene is listed for this step.
- Alternative to steps 2-3: 2-Methylcitrate <=> (Z)-But-2-ene-1,2,3-tricarboxylate. 2-Methylcitrate <=> (Z)-But-2-ene-1,2,3-tricarboxylate + H2O (R04424, EC 4.2.1.79). Catalysed by 2-methylcitrate dehydratase: prpD (MICA_872).
4) (Z)-But-2-ene-1,2,3-tricarboxylate <=> (2S,3R)-3-Hydroxybutane-1,2,3-tricarboxylate. (2S,3R)-3-Hydroxybutane-1,2,3-tricarboxylate <=> (Z)-But-2-ene-1,2,3-tricarboxylate + H2O (R04425, EC 4.2.1.99). Catalysed by aconitate hydratase A / 2-methylisocitrate dehydratase: acnA (MICA_1807).
5) (2S,3R)-3-Hydroxybutane-1,2,3-tricarboxylate <=> Succinate. (2S,3R)-3-Hydroxybutane-1,2,3-tricarboxylate <=> Pyruvate + Succinate (R00409, EC 4.1.3.30). Catalysed by methylisocitrate lyase: prpB (MICA_865).
6) Succinate <=> Fumarate. Quinone + Succinate <=> Hydroquinone + Fumarate (R02164, EC 1.3.5.1). Catalysed by succinate dehydrogenase flavoprotein subunit: sdhA (MICA_1923); succinate dehydrogenase iron-sulfur subunit: MICA_1919; succinate dehydrogenase cytochrome b subunit: sdhC (MICA_1925); succinate dehydrogenase membrane anchor subunit: sdhD (MICA_1924).
7) Fumarate <=> (S)-Malate. (S)-Malate <=> Fumarate + H2O (R01082, EC 4.2.1.2). Catalysed by fumarate hydratase, class II: fumC (MICA_967).
8) (S)-Malate <=> Oxaloacetate. (S)-Malate + NAD+ <=> Oxaloacetate + NADH + H+ (R00342, EC 1.1.1.37). Catalysed by malate dehydrogenase: mdh (MICA_643).

[CAM (Crassulacean acid metabolism), light (module M00169, complete in this genome)]
1) (S)-Malate <=> Pyruvate + CO2. (S)-Malate + NADP+ <=> Pyruvate + CO2 + NADPH + H+ (R00216, EC 1.1.1.40). Catalysed by malate dehydrogenase (oxaloacetate-decarboxylating)(NADP+): MICA_817.
2) Pyruvate <=> Phosphoenolpyruvate. ATP + Pyruvate + Orthophosphate <=> AMP + Phosphoenolpyruvate + Diphosphate (R00206, EC 2.7.9.1). Catalysed by pyruvate, orthophosphate dikinase: ppdK (MICA_777).

[Reductive pentose phosphate cycle (Calvin cycle) (module M00165, partly present)]
1) CO2 + D-Ribulose 1,5-bisphosphate <=> 3-Phospho-D-glycerate. Reaction R00024. No gene is listed for this step.
2) 3-Phospho-D-glycerate <=> 3-Phospho-D-glyceroyl phosphate. ATP + 3-Phospho-D-glycerate <=> ADP + 3-Phospho-D-glyceroyl phosphate (R01512, EC 2.7.2.3). Catalysed by phosphoglycerate kinase: MICA_1496.
3) 3-Phospho-D-glyceroyl phosphate <=> D-Glyceraldehyde 3-phosphate. D-Glyceraldehyde 3-phosphate + Orthophosphate + NAD+ <=> 3-Phospho-D-glyceroyl phosphate + NADH + H+ (R01061, EC 1.2.1.12). Catalysed by glyceraldehyde 3-phosphate dehydrogenase (phosphorylating): gap (MICA_1165).
4) D-Glyceraldehyde 3-phosphate <=> Glycerone phosphate (R01015, EC 5.3.1.1). Catalysed by triosephosphate isomerase (TIM): tpiA (MICA_1315).
5) D-Glyceraldehyde 3-phosphate + Glycerone phosphate <=> D-Fructose 1,6-bisphosphate. D-Fructose 1,6-bisphosphate <=> Glycerone phosphate + D-Glyceraldehyde 3-phosphate (R01068, EC 4.1.2.13). Catalysed by fructose-bisphosphate aldolase, class II: fbaA (MICA_1161).
6) D-Fructose 1,6-bisphosphate <=> D-Fructose 6-phosphate. D-Fructose 1,6-bisphosphate + H2O <=> D-Fructose 6-phosphate + Orthophosphate (R00762, EC 3.1.3.11). Catalysed by fructose-1,6-bisphosphatase II / sedoheptulose-1,7-bisphosphatase: glpX (MICA_1037).
7) D-Fructose 6-phosphate + D-Glyceraldehyde 3-phosphate <=> D-Erythrose 4-phosphate + D-Xylulose 5-phosphate. Reaction R01067 (tkt), as in step 1 of module M00007.
8) D-Erythrose 4-phosphate + Glycerone phosphate <=> Sedoheptulose 1,7-bisphosphate. Sedoheptulose 1,7-bisphosphate <=> Glycerone phosphate + D-Erythrose 4-phosphate (R01829, EC 4.1.2.13). Catalysed by fructose-bisphosphate aldolase, class II: fbaA.
9) From the product of step 7: D-Erythrose 4-phosphate + D-Fructose 6-phosphate <=> Sedoheptulose 7-phosphate + D-Glyceraldehyde 3-phosphate. Reaction R08575 (talC), as in step 2 of module M00007.
10) From the product of step 8: Sedoheptulose 1,7-bisphosphate <=> Sedoheptulose 7-phosphate. Sedoheptulose 1,7-bisphosphate + H2O <=> Sedoheptulose 7-phosphate + Orthophosphate (R01845, EC 3.1.3.11, 3.1.3.37). Catalysed by fructose-1,6-bisphosphatase II / sedoheptulose-1,7-bisphosphatase: glpX.
11) Sedoheptulose 7-phosphate + D-Glyceraldehyde 3-phosphate <=> D-Ribose 5-phosphate + D-Xylulose 5-phosphate. Reaction R01641 (tkt), as in step 3 of module M00007.
12) D-Ribose 5-phosphate <=> D-Ribulose 5-phosphate. Reaction R01056 (rpiB), as in step 5 of module M00007.
13) From the product of step 11: D-Xylulose 5-phosphate <=> D-Ribulose 5-phosphate. Reaction R01529 (rpe), as in step 4 of module M00007.
14) D-Ribulose 5-phosphate <=> D-Ribulose 1,5-bisphosphate. Reaction R01523. No gene is listed for this step.

[Reductive citrate cycle (Arnon-Buchanan cycle) (module M00173, partly present)]
1) Acetyl-CoA <=> Pyruvate. Reaction R01196 or R10866. No gene is listed for this step.
2) Pyruvate <=> Phosphoenolpyruvate. Reaction R00206 (ppdK), as in step 2 of module M00169.
3) Phosphoenolpyruvate <=> Oxaloacetate. Orthophosphate + Oxaloacetate <=> H2O + Phosphoenolpyruvate + CO2 (R00345, EC 4.1.1.31). Catalysed by phosphoenolpyruvate carboxylase: MICA_1242.
4) Oxaloacetate <=> (S)-Malate. Reaction R00342 (mdh), as in step 8 of module M00982.
5) (S)-Malate <=> Fumarate. Reaction R01082 (fumC), as in step 7 of module M00982.
6) Fumarate <=> Succinate. Reaction R02164 (sdhA, MICA_1919, sdhC, sdhD), as in step 6 of module M00982.
7) Succinate <=> Succinyl-CoA. ATP + Succinate + CoA <=> ADP + Orthophosphate + Succinyl-CoA (R00405, EC 6.2.1.5). Catalysed by succinyl-CoA synthetase alpha subunit: sucD (MICA_651); succinyl-CoA synthetase beta subunit: sucC (MICA_649).
8) Succinyl-CoA <=> 2-Oxoglutarate. Reaction R01197. No gene is listed for this step.
9) 2-Oxoglutarate <=> Isocitrate. Isocitrate + NADP+ <=> 2-Oxoglutarate + CO2 + NADPH + H+ (R00267, EC 1.1.1.42). Catalysed by isocitrate dehydrogenase: icd (MICA_1825), MICA_351.
10) Isocitrate <=> cis-Aconitate. Isocitrate <=> cis-Aconitate + H2O (R01900, EC 4.2.1.3). Catalysed by aconitate hydratase A / 2-methylisocitrate dehydratase: acnA.
11) cis-Aconitate <=> Citrate. Citrate <=> cis-Aconitate + H2O (R01325, EC 4.2.1.3). Catalysed by aconitate hydratase A / 2-methylisocitrate dehydratase: acnA.
12) Citrate <=> (3S)-Citryl-CoA. Reaction R01322. No gene is listed for this step.
13) (3S)-Citryl-CoA <=> Oxaloacetate + Acetyl-CoA. Reaction R00354. No gene is listed for this step.

[Pentose phosphate pathway (Pentose phosphate cycle) (module M00004, partly present)]
1) beta-D-Glucose 6-phosphate <=> D-Glucono-1,5-lactone 6-phosphate. Reaction R02736 or R10907. No gene is listed for this step.
2) D-Glucono-1,5-lactone 6-phosphate <=> 6-Phospho-D-gluconate. Reaction R02035. No gene is listed for this step.
3) 6-Phospho-D-gluconate <=> D-Ribulose 5-phosphate. Reaction R01528 or R10221. No gene is listed for this step.
4) D-Ribulose 5-phosphate <=> D-Xylulose 5-phosphate. Reaction R01529 (rpe), as in step 4 of module M00007.
5) From the product of step 3: D-Ribulose 5-phosphate <=> D-Ribose 5-phosphate. Reaction R01056 (rpiB), as in step 5 of module M00007.
6) D-Ribose 5-phosphate + D-Xylulose 5-phosphate <=> Sedoheptulose 7-phosphate + D-Glyceraldehyde 3-phosphate. Reaction R01641 (tkt), as in step 3 of module M00007.
7) Sedoheptulose 7-phosphate + D-Glyceraldehyde 3-phosphate <=> D-Erythrose 4-phosphate + D-Fructose 6-phosphate. Reaction R08575 (talC), as in step 2 of module M00007.
8) D-Erythrose 4-phosphate + D-Xylulose 5-phosphate <=> D-Fructose 6-phosphate + D-Glyceraldehyde 3-phosphate. Reaction R01067 (tkt), as in step 1 of module M00007.
9) D-Fructose 6-phosphate <=> alpha-D-Glucose 6-phosphate. alpha-D-Glucose 6-phosphate <=> D-Fructose 6-phosphate (R13199, EC 5.3.1.9). Catalysed by glucose-6-phosphate isomerase: MICA_2096.
10) alpha-D-Glucose 6-phosphate <=> beta-D-Glucose 6-phosphate (R02739, EC 5.3.1.9). Catalysed by glucose-6-phosphate isomerase: MICA_2096.

[Further reactions]
- Acetyl-CoA <=> Malonyl-CoA. ATP + Acetyl-CoA + HCO3- <=> ADP + Orthophosphate + Malonyl-CoA (R00742, EC 6.4.1.2). Catalysed by acetyl-CoA carboxylase, biotin carboxylase subunit: accC (MICA_2263); acetyl-CoA carboxylase carboxyl transferase subunit alpha: accA (MICA_1465); acetyl-CoA carboxylase carboxyl transferase subunit beta: accD (MICA_139); acetyl-CoA carboxylase biotin carboxyl carrier protein: accB (MICA_2264).
- (S)-3-Hydroxybutanoyl-CoA <=> Acetoacetyl-CoA. (S)-3-Hydroxybutanoyl-CoA + NAD+ <=> Acetoacetyl-CoA + NADH + H+ (R01975, EC 1.1.1.35). Catalysed by 3-hydroxyacyl-CoA dehydrogenase: MICA_2383.
- Acetoacetyl-CoA <=> Acetyl-CoA. 2 Acetyl-CoA <=> CoA + Acetoacetyl-CoA (R00238, EC 2.3.1.16, 2.3.1.9). Catalysed by acetyl-CoA C-acetyltransferase: MICA_858, phbA (MICA_962); acetyl-CoA acyltransferase: fadA3 (MICA_2385).
- Catechol <=> 2-Hydroxymuconate semialdehyde. Catechol + Oxygen <=> 2-Hydroxymuconate semialdehyde (R00816, EC 1.13.11.2). Catalysed by catechol 2,3-dioxygenase: MICA_1707.
- 2-Hydroxymuconate <=> gamma-Oxalocrotonate (R03966, EC 5.3.2.6). Catalysed by 4-oxalocrotonate tautomerase: xylH (MICA_1922).
- 4-Methylcatechol <=> 2-Hydroxy-5-methyl-cis,cis-muconic semialdehyde. 4-Methylcatechol + Oxygen <=> 2-Hydroxy-5-methyl-cis,cis-muconic semialdehyde (R05295, EC 1.13.11.2). Catalysed by catechol 2,3-dioxygenase: MICA_1707.
- 2-Hydroxy-5-methyl-cis,cis-muconate <=> 2-Oxo-5-methyl-cis-muconate (R05389, EC 5.3.2.6). Catalysed by 4-oxalocrotonate tautomerase: xylH.
- Acetoacetyl-CoA <=> (R)-3-Hydroxybutanoyl-CoA. (R)-3-Hydroxybutanoyl-CoA + NADP+ <=> Acetoacetyl-CoA + NADPH + H+ (R01977, EC 1.1.1.36). Catalysed by acetoacetyl-CoA reductase: phbB (MICA_963).
- Oxaloacetate + Acetyl-CoA <=> Citrate. Citrate + CoA <=> Acetyl-CoA + H2O + Oxaloacetate (R00351, EC 2.3.3.1, 2.3.3.5). Catalysed by citrate synthase: gltA (MICA_1324); 2-methylcitrate synthase: MICA_868.
- Isocitrate <=> Oxalosuccinate. Isocitrate + NADP+ <=> Oxalosuccinate + NADPH + H+ (R01899, EC 1.1.1.42). Catalysed by isocitrate dehydrogenase: icd, MICA_351.
- Oxalosuccinate <=> 2-Oxoglutarate. Oxalosuccinate <=> 2-Oxoglutarate + CO2 (R00268, EC 1.1.1.42). Catalysed by isocitrate dehydrogenase: icd, MICA_351.
- 2-Oxoglutarate <=> L-Glutamate. L-Glutamate + NADP+ + H2O <=> 2-Oxoglutarate + Ammonia + NADPH + H+ (R00248, EC 1.4.1.3). Catalysed by glutamate dehydrogenase (NAD(P)+): MICA_1608.
- 5-Oxopentanoate <=> Glutarate. 5-Oxopentanoate + NAD+ + H2O <=> Glutarate + NADH + H+ (R02401, EC 1.2.1.20). Catalysed by succinate-semialdehyde dehydrogenase / glutarate-semialdehyde dehydrogenase: MICA_105.
- Glutaryl-CoA <=> Crotonoyl-CoA. Glutaryl-CoA + Electron-transferring flavoprotein <=> Crotonoyl-CoA + Reduced electron-transferring flavoprotein + CO2 (R02488, EC 1.3.8.6). Catalysed by glutaryl-CoA dehydrogenase: gcdH (MICA_984).
- L-2-Aminoadipate 6-semialdehyde <=> L-2-Aminoadipate (R13037). Catalysed by L-aminoadipate-semialdehyde dehydrogenase: MICA_1669.
- Glycine <=> L-Serine. 5,10-Methylenetetrahydrofolate + Glycine + H2O <=> Tetrahydrofolate + L-Serine (R00945, EC 2.1.2.1). Catalysed by glycine hydroxymethyltransferase: MICA_987.
- Hydroxypyruvate <=> D-Glycerate. D-Glycerate + NAD+ <=> Hydroxypyruvate + NADH + H+ (R01388, EC 1.1.1.81). Catalysed by glyoxylate/hydroxypyruvate reductase: MICA_240.
- 2-Phospho-D-glycerate <=> Phosphoenolpyruvate. 2-Phospho-D-glycerate <=> Phosphoenolpyruvate + H2O (R00658, EC 4.2.1.11). Catalysed by enolase 1/2/3: eno (MICA_1308).
- 3-Oxoadipyl-CoA <=> Succinyl-CoA. Succinyl-CoA + Acetyl-CoA <=> CoA + 3-Oxoadipyl-CoA (R00829, EC 2.3.1.16). Catalysed by acetyl-CoA acyltransferase: fadA3.
- Acetate <=> Acetyl-CoA. ATP + Acetate + CoA <=> AMP + Diphosphate + Acetyl-CoA (R00235, EC 6.2.1.1). Catalysed by acetyl-CoA synthetase: acsA (MICA_428).
- 10-Formyltetrahydrofolate <=> 5,10-Methenyltetrahydrofolate. 5,10-Methenyltetrahydrofolate + H2O <=> 10-Formyltetrahydrofolate + H+ (R01655, EC 3.5.4.9). Catalysed by methylenetetrahydrofolate dehydrogenase (NADP+) / methenyltetrahydrofolate cyclohydrolase: MICA_1821.
- 5,10-Methenyltetrahydrofolate <=> 5,10-Methylenetetrahydrofolate. 5,10-Methylenetetrahydrofolate + NADP+ <=> 5,10-Methenyltetrahydrofolate + NADPH (R01220, EC 1.5.1.5). Catalysed by methylenetetrahydrofolate dehydrogenase (NADP+) / methenyltetrahydrofolate cyclohydrolase: MICA_1821.
- (2R)-3-Sulfolactate <=> 3-Sulfopyruvate. (2R)-3-Sulfolactate + NAD+ <=> 3-Sulfopyruvate + NADH + H+ (R07136, EC 1.1.1.37). Catalysed by malate dehydrogenase: mdh.
- L-Aspartate <=> 4-Phospho-L-aspartate. ATP + L-Aspartate <=> ADP + 4-Phospho-L-aspartate (R00480, EC 2.7.2.4). Catalysed by aspartate kinase: MICA_1435.
- 4-Phospho-L-aspartate <=> L-Aspartate 4-semialdehyde. L-Aspartate 4-semialdehyde + Orthophosphate + NADP+ <=> 4-Phospho-L-aspartate + NADPH + H+ (R02291, EC 1.2.1.11). Catalysed by aspartate-semialdehyde dehydrogenase: asd (MICA_1928).
- 3-Oxopropanoate <=> Acetyl-CoA. 3-Oxopropanoate + CoA + NAD+ <=> Acetyl-CoA + CO2 + NADH + H+ (R00705, EC 1.2.1.18, 1.2.1.27). Catalysed by malonate-semialdehyde dehydrogenase (acetylating) / methylmalonate-semialdehyde dehydrogenase: mmsA (MICA_313).
- 3-Oxopropanoate <=> Acetyl-CoA. 3-Oxopropanoate + CoA + NADP+ <=> Acetyl-CoA + CO2 + NADPH + H+ (R00706, EC 1.2.1.18). Catalysed by malonate-semialdehyde dehydrogenase (acetylating) / methylmalonate-semialdehyde dehydrogenase: mmsA.
- D-Fructose 6-phosphate <=> D-Fructose 1,6-bisphosphate. ATP + D-Fructose 6-phosphate <=> ADP + D-Fructose 1,6-bisphosphate (R00756, EC 2.7.1.11). Catalysed by ATP-dependent phosphofructokinase / diphosphate-dependent phosphofructokinase: MICA_969.
- Sulfate <=> Adenylyl sulfate. ATP + Sulfate <=> Diphosphate + Adenylyl sulfate (R00529, EC 2.7.7.4). Catalysed by bifunctional enzyme CysN/CysC: cysC (MICA_2054); sulfate adenylyltransferase subunit 2: cysD (MICA_2055).
- Adenylyl sulfate <=> 3'-Phosphoadenylyl sulfate. ATP + Adenylyl sulfate <=> ADP + 3'-Phosphoadenylyl sulfate (R00509, EC 2.7.1.25). Catalysed by bifunctional enzyme CysN/CysC: cysC.
- 3-(Methylthio)propanoyl-CoA <=> 3-(Methylthio)acryloyl-CoA. 3-(Methylthio)propanoyl-CoA + Acceptor <=> 3-(Methylthio)acryloyl-CoA + Reduced acceptor (R11130, EC 1.3.99.41). Catalysed by 3-(methylsulfanyl)propanoyl-CoA dehydrogenase: MICA_2060, MICA_2379.
- Acetaldehyde <=> Acetate. Acetaldehyde + NAD+ + H2O <=> Acetate + NADH + H+ (R00710, EC 1.2.1.3). Catalysed by aldehyde dehydrogenase (NAD+): MICA_1476.
- Glycolate <=> Glyoxylate. Glycolate + NADP+ <=> Glyoxylate + NADPH + H+ (R00465, EC 1.1.1.79). Catalysed by glyoxylate/hydroxypyruvate reductase: MICA_240.
- Fumarate + Acetoacetate <=> 4-Fumarylacetoacetate. Acetoacetate + Fumarate <=> 4-Fumarylacetoacetate + H2O (R01364, EC 3.7.1.2). Catalysed by fumarylacetoacetate (FAA) hydrolase: MICA_269.
- Pyruvate <=> Phosphoenolpyruvate. ATP + Pyruvate <=> ADP + Phosphoenolpyruvate (R00200, EC 2.7.1.40). Catalysed by pyruvate kinase: pyk (MICA_2361).
- Pyruvate <=> Acetyl-CoA. Pyruvate + CoA + NAD+ <=> Acetyl-CoA + CO2 + NADH + H+ (R00209, EC 1.2.1.104). Catalysed by pyruvate dehydrogenase E1 component subunit alpha: pdhA (MICA_1305); pyruvate dehydrogenase E1 component subunit beta: MICA_1304; dihydrolipoyl dehydrogenase: MICA_1293, MICA_663; pyruvate dehydrogenase E2 component (dihydrolipoyllysine-residue acetyltransferase): pdhC (MICA_1302).
- Succinate semialdehyde <=> Succinate. Succinate semialdehyde + NAD+ + H2O <=> Succinate + NADH + H+ (R00713, EC 1.2.1.16). Catalysed by succinate-semialdehyde dehydrogenase / glutarate-semialdehyde dehydrogenase: MICA_105.
- Succinate semialdehyde <=> Succinate. Succinate semialdehyde + NADP+ + H2O <=> Succinate + NADPH + H+ (R00714, EC 1.2.1.16, 1.2.1.79). Catalysed by succinate-semialdehyde dehydrogenase / glutarate-semialdehyde dehydrogenase: MICA_105.
- L-Glutamate <=> 2-Oxoglutarate. L-Glutamate + NAD+ + H2O <=> 2-Oxoglutarate + Ammonia + NADH + H+ (R00243, EC 1.4.1.2, 1.4.1.3). Catalysed by glutamate dehydrogenase (NAD(P)+): MICA_1608; glutamate dehydrogenase: gdhB (MICA_264).
- 2-Oxoglutarate <=> Succinyl-CoA. 2-Oxoglutarate + CoA + NAD+ <=> Succinyl-CoA + CO2 + NADH + H+ (R08549, EC 1.2.1.105). Catalysed by 2-oxoglutarate dehydrogenase E1 component: sucA (MICA_654); dihydrolipoyl dehydrogenase: MICA_1293, MICA_663; 2-oxoglutarate dehydrogenase E2 component (dihydrolipoamide succinyltransferase): sucB (MICA_658).
- L-Glutamate <=> L-Glutamyl-tRNA(Glu). tRNA(Glu) + L-Glutamate + ATP <=> L-Glutamyl-tRNA(Glu) + Diphosphate + AMP (R05578, EC 6.1.1.17). Catalysed by glutamyl-tRNA synthetase: MICA_1322, MICA_1572.
- Porphobilinogen <=> Hydroxymethylbilane. 4 Porphobilinogen + H2O <=> Hydroxymethylbilane + 4 Ammonia (R00084, EC 2.5.1.61). Catalysed by hydroxymethylbilane synthase: hemC (MICA_436).
- Hydroxymethylbilane <=> Uroporphyrinogen III. Hydroxymethylbilane <=> Uroporphyrinogen III + H2O (R03165, EC 4.2.1.75). Catalysed by uroporphyrinogen-III synthase: MICA_437.
- 3-Phospho-D-glycerate <=> 3-Phosphonooxypyruvate. 3-Phospho-D-glycerate + NAD+ <=> 3-Phosphonooxypyruvate + NADH + H+ (R01513, EC 1.1.1.95). Catalysed by D-3-phosphoglycerate dehydrogenase / 2-oxoglutarate reductase: serA (MICA_100).
- D-Fructose 6-phosphate <=> D-Fructose 1,6-bisphosphate. Diphosphate + D-Fructose 6-phosphate <=> Orthophosphate + D-Fructose 1,6-bisphosphate (R00764, EC 2.7.1.90). Catalysed by ATP-dependent phosphofructokinase / diphosphate-dependent phosphofructokinase: MICA_969.
- D-Ribose 5-phosphate <=> 5-Phospho-alpha-D-ribose 1-diphosphate. ATP + D-Ribose 5-phosphate <=> AMP + 5-Phospho-alpha-D-ribose 1-diphosphate (R01049, EC 2.7.6.1). Catalysed by ribose-phosphate pyrophosphokinase: prs (MICA_938).
- D-Lysine <=> 6-Amino-2-oxohexanoate. D-Lysine + 2-Oxo acid <=> 6-Amino-2-oxohexanoate + D-Amino acid (R02851, EC 2.6.1.21). Catalysed by D-alanine transaminase: MICA_1280.
- L-Serine <=> O-Acetyl-L-serine. L-Serine + Acetyl-CoA <=> O-Acetyl-L-serine + CoA (R00586, EC 2.3.1.30). Catalysed by serine O-acetyltransferase: cysE (MICA_1617).
- Hydrogen sulfide + O-Acetyl-L-serine <=> Acetate + L-Cysteine. O-Acetyl-L-serine + Hydrogen sulfide <=> L-Cysteine + Acetate (R00897, EC 2.5.1.47). Catalysed by cysteine synthase: cysK (MICA_1618), MICA_911.
- L-Serine <=> 5,10-Methylenetetrahydromethanopterin. L-Serine + 5,6,7,8-Tetrahydromethanopterin <=> 5,10-Methylenetetrahydromethanopterin + Glycine + H2O (R09099, EC 2.1.2.1). Catalysed by glycine hydroxymethyltransferase: MICA_987.
- 2-Phospho-D-glycerate <=> 3-Phospho-D-glycerate (R01518, EC 5.4.2.11). Catalysed by 2,3-bisphosphoglycerate-dependent phosphoglycerate mutase: gpm1 (MICA_1105); 2,3-bisphosphoglycerate-dependent phosphoglycerate mutase: MICA_1290.
- alpha-D-Glucose 6-phosphate <=> beta-D-Fructose 6-phosphate (R02740, EC 5.3.1.9). Catalysed by glucose-6-phosphate isomerase: MICA_2096.
- Homogentisate <=> 4-Maleylacetoacetate. Homogentisate + Oxygen <=> 4-Maleylacetoacetate (R02519, EC 1.13.11.5). Catalysed by homogentisate 1,2-dioxygenase: hmgA (MICA_1404).
- 4-Maleylacetoacetate <=> 4-Fumarylacetoacetate (R03181, EC 5.2.1.2). Catalysed by maleylacetoacetate isomerase: maiA (MICA_270).
- 2,3-Dihydroxytoluene <=> 2-Hydroxy-6-keto-2,4-heptadienoate. 2,3-Dihydroxytoluene + Oxygen <=> 2-Hydroxy-6-keto-2,4-heptadienoate (R04089, EC 1.13.11.2). Catalysed by catechol 2,3-dioxygenase: MICA_1707.
- Coenzyme F420 <=> Coenzyme F420-3. ATP + Coenzyme F420 + L-Glutamate <=> ADP + Coenzyme F420-3 + Orthophosphate (R09401, EC 6.3.2.32). Catalysed by gamma-F420-2:alpha-L-glutamate ligase: MICA_511.
- L-Aspartate 4-semialdehyde <=> (2S,4S)-4-Hydroxy-2,3,4,5-tetrahydrodipicolinate. L-Aspartate 4-semialdehyde + Pyruvate <=> (2S,4S)-4-Hydroxy-2,3,4,5-tetrahydrodipicolinate + H2O (R10147, EC 4.3.3.7). Catalysed by 4-hydroxy-tetrahydrodipicolinate synthase: dapA (MICA_1688).
- 3-Hydroxypimeloyl-CoA <=> 3-Oxopimeloyl-CoA. 3-Hydroxypimeloyl-CoA + NAD+ <=> 3-Oxopimeloyl-CoA + NADH + H+ (R05305, EC 1.1.1.35). Catalysed by 3-hydroxyacyl-CoA dehydrogenase: MICA_2383.
- 3-Oxopimeloyl-CoA <=> Glutaryl-CoA. 3-Oxopimeloyl-CoA + CoA <=> Glutaryl-CoA + Acetyl-CoA (R05586, EC 2.3.1.16). Catalysed by acetyl-CoA acyltransferase: fadA3.
- Ammonia <=> L-Glutamine. ATP + L-Glutamate + Ammonia <=> ADP + Orthophosphate + L-Glutamine (R00253, EC 6.3.1.2). Catalysed by glutamine synthetase: glnA (MICA_1387).
- 3'-Phosphoadenylyl sulfate <=> Adenylyl sulfate. 3'-Phosphoadenylyl sulfate + H2O <=> Adenylyl sulfate + Orthophosphate (R00508, EC 3.1.3.7). Catalysed by 3'(2'), 5'-bisphosphate nucleotidase: cysQ (MICA_1014), MICA_2053, MICA_2056.
- Thiosulfate <=> Sulfite. Thiosulfate + Cyanide ion <=> Sulfite + Thiocyanate (R01931, EC 2.8.1.1). Catalysed by thiosulfate/3-mercaptopyruvate sulfurtransferase: MICA_1145.
- D-Glucose 1-phosphate <=> UDP-glucose. UTP + D-Glucose 1-phosphate <=> Diphosphate + UDP-glucose (R00289, EC 2.7.7.9). Catalysed by UTP--glucose-1-phosphate uridylyltransferase: MICA_715.
- O-Phospho-L-serine <=> L-Serine. O-Phospho-L-serine + H2O <=> L-Serine + Orthophosphate (R00582, EC 3.1.3.3). Catalysed by phosphoserine phosphatase: serB (MICA_97).
- Ethanol <=> Acetaldehyde. Ethanol + NADP+ <=> Acetaldehyde + NADPH + H+ (R00746, EC 1.1.1.2). Catalysed by alcohol dehydrogenase (NADP+): MICA_2194.
- D-Fructose 1-phosphate <=> Glycerone phosphate. D-Fructose 1-phosphate <=> Glycerone phosphate + D-Glyceraldehyde (R02568, EC 4.1.2.13). Catalysed by fructose-bisphosphate aldolase, class II: fbaA.
- beta-D-Glucose <=> beta-D-Glucose 6-phosphate. ATP + beta-D-Glucose <=> ADP + beta-D-Glucose 6-phosphate (R01600, EC 2.7.1.2). Catalysed by glucokinase: MICA_2182, glk (MICA_603).
- alpha-D-Glucose <=> alpha-D-Glucose 6-phosphate. ATP + alpha-D-Glucose <=> ADP + alpha-D-Glucose 6-phosphate (R01786, EC 2.7.1.2). Catalysed by glucokinase: MICA_2182, glk.
- Pyridoxamine <=> Pyridoxal. Pyridoxamine + H2O + Oxygen <=> Pyridoxal + Ammonia + Hydrogen peroxide (R01710, EC 1.4.3.5). Catalysed by pyridoxamine 5'-phosphate oxidase: pdxH (MICA_795).
- Pyridoxine <=> Pyridoxal. Pyridoxine + Oxygen <=> Pyridoxal + Hydrogen peroxide (R01711, EC 1.4.3.5). Catalysed by pyridoxamine 5'-phosphate oxidase: pdxH.
- L-Homoserine <=> O-Phospho-L-homoserine. ATP + L-Homoserine <=> ADP + O-Phospho-L-homoserine (R01771, EC 2.7.1.39). Catalysed by homoserine kinase type II: thrB (MICA_811).
- O-Phospho-L-homoserine <=> L-Threonine. O-Phospho-L-homoserine + H2O <=> L-Threonine + Orthophosphate (R01466, EC 4.2.3.1). Catalysed by threonine synthase: thrC (MICA_2290).
- L-Homoserine <=> L-Aspartate 4-semialdehyde. L-Homoserine + NAD+ <=> L-Aspartate 4-semialdehyde + NADH + H+ (R01773, EC 1.1.1.3). Catalysed by homoserine dehydrogenase: MICA_1034.
- L-Homoserine <=> L-Aspartate 4-semialdehyde. L-Homoserine + NADP+ <=> L-Aspartate 4-semialdehyde + NADPH + H+ (R01775, EC 1.1.1.3). Catalysed by homoserine dehydrogenase: MICA_1034.
- N-Succinyl-LL-2,6-diaminoheptanedioate <=> LL-2,6-Diaminoheptanedioate. N-Succinyl-LL-2,6-diaminoheptanedioate + H2O <=> Succinate + LL-2,6-Diaminoheptanedioate (R02734, EC 3.5.1.18). Catalysed by succinyl-diaminopimelate desuccinylase: dapE (MICA_2401).
- LL-2,6-Diaminoheptanedioate <=> meso-2,6-Diaminoheptanedioate (R02735, EC 5.1.1.7). Catalysed by diaminopimelate epimerase: dapF (MICA_1511).
- meso-2,6-Diaminoheptanedioate <=> L-Lysine. meso-2,6-Diaminoheptanedioate <=> L-Lysine + CO2 (R00451, EC 4.1.1.20). Catalysed by diaminopimelate decarboxylase: MICA_1231, lysA (MICA_1444).
- D-Allose 6-phosphate <=> D-Allulose 6-phosphate (R09030, EC 5.3.1.6). Catalysed by ribose 5-phosphate isomerase B: rpiB.
- 3-Hydroxy-3-(4-methylpent-3-en-1-yl)glutaryl-CoA <=> 7-Methyl-3-oxo-6-octenoyl-CoA. 3-Hydroxy-3-(4-methylpent-3-en-1-yl)glutaryl-CoA <=> 7-Methyl-3-oxo-6-octenoyl-CoA + Acetate (R08090, EC 4.1.3.4). Catalysed by hydroxymethylglutaryl-CoA lyase: hmgCL (MICA_889).
- 7-Methyl-3-oxo-6-octenoyl-CoA <=> 5-Methylhex-4-enoyl-CoA + Acetyl-CoA. 7-Methyl-3-oxo-6-octenoyl-CoA + CoA <=> 5-Methylhex-4-enoyl-CoA + Acetyl-CoA (R08091, EC 2.3.1.16). Catalysed by acetyl-CoA acyltransferase: fadA3.
- 5-Methyl-3-oxo-4-hexenoyl-CoA <=> 3-Methylcrotonyl-CoA. 5-Methyl-3-oxo-4-hexenoyl-CoA + CoA <=> 3-Methylcrotonyl-CoA + Acetyl-CoA (R08095, EC 2.3.1.16). Catalysed by acetyl-CoA acyltransferase: fadA3.
- O-Phospho-L-serine <=> 3-Phosphonooxypyruvate. O-Phospho-L-serine + 2-Oxoglutarate <=> 3-Phosphonooxypyruvate + L-Glutamate (R04173, EC 2.6.1.52). Catalysed by phosphoserine aminotransferase: MICA_99.
- 2,3,4,5-Tetrahydrodipicolinate <=> (2S,4S)-4-Hydroxy-2,3,4,5-tetrahydrodipicolinate. 2,3,4,5-Tetrahydrodipicolinate + NAD+ + H2O <=> (2S,4S)-4-Hydroxy-2,3,4,5-tetrahydrodipicolinate + NADH + H+ (R04198, EC 1.17.1.8). Catalysed by 4-hydroxy-tetrahydrodipicolinate reductase: dapB (MICA_1761).
- 2,3,4,5-Tetrahydrodipicolinate <=> (2S,4S)-4-Hydroxy-2,3,4,5-tetrahydrodipicolinate. 2,3,4,5-Tetrahydrodipicolinate + NADP+ + H2O <=> (2S,4S)-4-Hydroxy-2,3,4,5-tetrahydrodipicolinate + NADPH + H+ (R04199, EC 1.17.1.8). Catalysed by 4-hydroxy-tetrahydrodipicolinate reductase: dapB.
- Protoanemonin <=> cis-Acetylacrylate. Protoanemonin + H2O <=> cis-Acetylacrylate (R05510, EC 3.1.1.45). Catalysed by carboxymethylenebutenolidase: clcD (MICA_18).
- 2,3,4,5-Tetrahydrodipicolinate <=> N-Succinyl-2-L-amino-6-oxoheptanedioate. Succinyl-CoA + 2,3,4,5-Tetrahydrodipicolinate + H2O <=> CoA + N-Succinyl-2-L-amino-6-oxoheptanedioate (R04365, EC 2.3.1.117). Catalysed by 2,3,4,5-tetrahydropyridine-2,6-dicarboxylate N-succinyltransferase: dapD (MICA_2400).
- cis-4-Carboxymethylenebut-2-en-4-olide <=> 2-Maleylacetate. cis-4-Carboxymethylenebut-2-en-4-olide + H2O <=> 2-Maleylacetate (R03893, EC 3.1.1.45). Catalysed by carboxymethylenebutenolidase: clcD.
- 3-Sulfocatechol <=> 2-Hydroxymuconate. 3-Sulfocatechol + Oxygen + H2O <=> 2-Hydroxymuconate + Sulfite (R07795, EC 1.13.11.2). Catalysed by catechol 2,3-dioxygenase: MICA_1707.
- Chloroacetaldehyde <=> Chloroacetic acid. Chloroacetaldehyde + NAD+ + H2O <=> Chloroacetic acid + NADH + H+ (R05286, EC 1.2.1.3). Catalysed by aldehyde dehydrogenase (NAD+): MICA_1476.
- trans-3-Chloroallyl aldehyde <=> trans-3-Chloroacrylic acid. trans-3-Chloroallyl aldehyde + H2O <=> trans-3-Chloroacrylic acid + 2 H+ (R05237, EC 1.2.1.3). Catalysed by aldehyde dehydrogenase (NAD+): MICA_1476.
- cis-3-Chloroallyl aldehyde <=> cis-3-Chloroacrylic acid. cis-3-Chloroallyl aldehyde + H2O <=> cis-3-Chloroacrylic acid + 2 H+ (R05238, EC 1.2.1.3). Catalysed by aldehyde dehydrogenase (NAD+): MICA_1476.
- 3-Vinylcatechol <=> 2-Hydroxy-6-oxoocta-2,4,7-trienoate. 3-Vinylcatechol + Oxygen <=> 2-Hydroxy-6-oxoocta-2,4,7-trienoate (R05404, EC 1.13.11.2). Catalysed by catechol 2,3-dioxygenase: MICA_1707.
- Benzoylacetyl-CoA <=> Benzoyl-CoA. Benzoylacetyl-CoA + CoA <=> Benzoyl-CoA + Acetyl-CoA (R05506, EC 2.3.1.16). Catalysed by acetyl-CoA acyltransferase: fadA3.
- 4-Chlorocatechol <=> 5-Chloro-2-hydroxymuconic semialdehyde. 4-Chlorocatechol + Oxygen <=> 5-Chloro-2-hydroxymuconic semialdehyde (R05406, EC 1.13.11.2). Catalysed by catechol 2,3-dioxygenase: MICA_1707.
- cis-2-Chloro-4-carboxymethylenebut-2-en-1,4-olide <=> 2-Chloromaleylacetate. cis-2-Chloro-4-carboxymethylenebut-2-en-1,4-olide + H2O <=> 2-Chloromaleylacetate (R05511, EC 3.1.1.45). Catalysed by carboxymethylenebutenolidase: clcD.
- trans-4-Carboxymethylenebut-2-en-4-olide <=> 2-Maleylacetate. trans-4-Carboxymethylenebut-2-en-4-olide + H2O <=> 2-Maleylacetate (R06838, EC 3.1.1.45). Catalysed by carboxymethylenebutenolidase: clcD.
- 2,5-Dichloro-carboxymethylenebut-2-en-4-olide <=> 2,5-Dichloro-4-oxohex-2-enedioate. 2,5-Dichloro-carboxymethylenebut-2-en-4-olide + H2O <=> 2,5-Dichloro-4-oxohex-2-enedioate (R06835, EC 3.1.1.45). Catalysed by carboxymethylenebutenolidase: clcD.
- Links (R)-(+)-Citronellal and Citronellate. (R)-(+)-Citronellal + NAD+ + H2O <=> Citronellate + NADH + H+ (R08087, EC 1.2.1.-). Catalysed by citronellol/citronellal dehydrogenase: MICA_2348.
- Links (S)-(-)-Citronellal and Citronellate. (S)-(-)-Citronellal + NAD+ + H2O <=> Citronellate + NADH + H+ (R08096, EC 1.2.1.-). Catalysed by citronellol/citronellal dehydrogenase: MICA_2348.
- 5-Fluoromuconolactone <=> 2-Maleylacetate. 5-Fluoromuconolactone + H2O <=> 2-Maleylacetate + Hydrofluoric acid (R08120, EC 3.1.1.45). Catalysed by carboxymethylenebutenolidase: clcD.
- 4-Fluoromuconolactone <=> 2-Maleylacetate. 4-Fluoromuconolactone + H2O <=> 2-Maleylacetate + Hydrofluoric acid (R08121, EC 3.1.1.45). Catalysed by carboxymethylenebutenolidase: clcD.
- 2,3,5-Trichlorodienelactone <=> 2,3,5-Trichloromaleylacetate. 2,3,5-Trichlorodienelactone + H2O <=> 2,3,5-Trichloromaleylacetate (R09136, EC 3.1.1.45). Catalysed by carboxymethylenebutenolidase: clcD.
- 3-Chloro-2-methyldienelactone <=> 3-Chloro-2-methylmaleylacetate. 3-Chloro-2-methyldienelactone + H2O <=> 3-Chloro-2-methylmaleylacetate (R09220, EC 3.1.1.45). Catalysed by carboxymethylenebutenolidase: clcD.
- 2-Chloro-5-methyl-cis-dienelactone <=> 2-Chloro-5-methylmaleylacetate. 2-Chloro-5-methyl-cis-dienelactone + H2O <=> 2-Chloro-5-methylmaleylacetate (R09222, EC 3.1.1.45). Catalysed by carboxymethylenebutenolidase: clcD.
- Links beta-Citronellol and (R)-(+)-Citronellal. beta-Citronellol + NAD+ <=> (R)-(+)-Citronellal + NADH + H+ (R10125, EC 1.1.1.-). Catalysed by citronellol/citronellal dehydrogenase: MICA_2348.
- Links (-)-Citronellol and (S)-(-)-Citronellal. (-)-Citronellol + NAD+ <=> (S)-(-)-Citronellal + NADH + H+ (R10126, EC 1.1.1.-). Catalysed by citronellol/citronellal dehydrogenase: MICA_2348.
- 3,24-Dioxocholest-4-en-26-oyl-CoA <=> 3-Oxochol-4-en-24-oyl-CoA. 3,24-Dioxocholest-4-en-26-oyl-CoA + CoA <=> 3-Oxochol-4-en-24-oyl-CoA + Propanoyl-CoA (R13467, EC 2.3.1.16). Catalysed by acetyl-CoA acyltransferase: fadA3.
- 3,22-Dioxochol-4-en-24-oyl-CoA <=> 3-Oxopregnene-20-carboxyl-CoA. 3,22-Dioxochol-4-en-24-oyl-CoA + CoA <=> 3-Oxopregnene-20-carboxyl-CoA + Acetyl-CoA (R13471, EC 2.3.1.16). Catalysed by acetyl-CoA acyltransferase: fadA3.
- 3-[(3aS,4S,5R,7aS)-5-Hydroxy-7a-methyl-1-oxooctahydro-1H-inden-4-yl]-3-oxopropanoyl-CoA <=> (3aS,4S,5R,7aS)-5-Hydroxy-7a-methyl-1-oxooctahydro-1H-indene-4-carboxyl-CoA + Acetyl-CoA. 3-[(3aS,4S,5R,7aS)-5-Hydroxy-7a-methyl-1-oxooctahydro-1H-inden-4-yl]-3-oxopropanoyl-CoA + CoA <=> (3aS,4S,5R,7aS)-5-Hydroxy-7a-methyl-1-oxooctahydro-1H-indene-4-carboxyl-CoA + Acetyl-CoA (R13479, EC 2.3.1.16). Catalysed by acetyl-CoA acyltransferase: fadA3.
- 9-Carboxy-6-methyl-3,7-dioxononanoyl-CoA <=> 7-Carboxy-4-methyl-5-oxoheptanoyl-CoA. 9-Carboxy-6-methyl-3,7-dioxononanoyl-CoA + CoA <=> 7-Carboxy-4-methyl-5-oxoheptanoyl-CoA + Acetyl-CoA (R13483, EC 2.3.1.16). Catalysed by acetyl-CoA acyltransferase: fadA3.

[Other genes on the map]
- MICA_2070: 2Fe-2S iron-sulfur cluster binding domain protein [K04755]
- camB (MICA_366): putidaredoxin [K04755]

[Modules complete in this genome]
- Pentose phosphate pathway, non-oxidative phase, fructose-6P => ribose-5P (M00007)
- CAM (Crassulacean acid metabolism), dark (M00168)
- CAM (Crassulacean acid metabolism), light (M00169)
- Methylcitrate cycle (M00982)
